One subsystem of SRR9206317.asm1 (Gibbons-Lab/2021_microbiome_course_data), a genome-scale metabolic model of an organism or community that the file does not name: 6 reactions and 4 genes.
The model file names no subsystems; reactions are grouped by the subsystem or pathway that their identifiers have in BiGG, VMH, KEGG or MetaCyc, so a group may be only a fragment of its pathway.

1. Iron transport from ferric dicitrate via ABC system  periplasm
   ATP [cytosol] + Fe(III)dicitrate [periplasm] + H2O [cytosol] → ADP [cytosol] + Fe(III)dicitrate [cytosol] + H+ [cytosol] + Phosphate [cytosol]
   Genes: k141_38_193 or (k141_6_73 and k141_6_74)

2. Ferric dicitrate chelation
   2 Citrate + Iron (Fe3+) ⇌ Fe(III)dicitrate  (cytosol)
   Genes: none (spontaneous)

3. Ferrypioverdine  Pputida specific  Ton dependent transport
   Ferrypyoverdine P putida KT2440 specific [extracellular space] + H+ [periplasm] → Ferrypyoverdine P putida KT2440 specific [periplasm] + H+ [cytosol]

4. Ferrypyoverdine  dissociation reduction  Pputida specific
   2 Ferrypyoverdine P putida KT2440 specific + Reduced pyrroloquinoline-quinone ⇌ 2 Fe2+ + 2 H+ + Pyrroloquinoline-quinone + 2 Pyoverdine P putida specific  (periplasm)

5. Pyoverdine export system
   ATP [cytosol] + H2O [cytosol] + Pyoverdine P putida specific [periplasm] → ADP [cytosol] + H+ [cytosol] + Phosphate [cytosol] + Pyoverdine P putida specific [extracellular space]
   Genes: k141_38_8

6. Ferripyoverdine complex formation  P putida KT2440 specific
   Iron (Fe3+) + Pyoverdine P putida specific ⇌ Ferrypyoverdine P putida KT2440 specific  (extracellular space)
   Genes: none (spontaneous)

Genes: k141_38_193, k141_6_73, k141_6_74, k141_38_8

Subsystem: Iron uptake and metabolism